Lipopolysaccharide biosynthesis in Janibacter melonis
Subsystem of 262209.27 (emmamglass/ProbioticsAndWomensHealth), a genome-scale metabolic model of Janibacter melonis. It holds 10 reactions and 8 genes.
The model file names no subsystems; reactions are grouped by the subsystem or pathway that their identifiers have in BiGG, VMH, KEGG or MetaCyc, so a group may be only a fragment of its pathway.
Gene identifiers with a prefix, such as bacc:BRDCF_p905, appear to be sequence matches in KEGG and can belong to other species.

reaction | equation | compartment | EC | gene rule | PMID
Udp-2,3-Bis(3-Hydroxytetradecanoyl)Glucosamine:2,3-Bis-(3-Hydroxytetradecanoyl)-Alpha-D-Glucosaminyl-1-Phosphate 2,3-Bis(3-Hydroxytetradecanoyl)-Glucosaminyltransferase | UDP-2,3-bis(3-hydroxytetradecanoyl)glucosamine + Lipid X <-> UDP + Lipid A disaccharide | cytosol | 2.4.1.182 | bacc:BRDCF_p905 | -
Lipid-A 4'-Kinase | Lipid A disaccharide + ATP <-> Lipid IV(A) + ADP + H+ | cytosol | 2.7.1.130 | net:Neut_2110 | -
Atp:(Kdo)-Lipid Iva 3-Deoxy-Alpha-D-Manno-Oct-2-Ulopyranose 4-Phosphotransferase | KDO-lipid IV(A) + ATP <-> 4-O-Phospho-alpha-Kdo-(2->6)-lipid IVA + ADP + H+ | cytosol | 2.7.1.166 | msq:BKP64_12140 | -
(R)-3-Hydroxytetradecanoly-[Acyl-Carrier-Protein]:Udp-N-Acetyl-Glucosamine 3-O-(3-Hydroxytetradecanoyl)Transferase | UDP-N-acetylglucosamine + H+ + HMA <-> UDP-3-O-(beta-hydroxymyristoyl)-N-acetylglucosamine + ACP | cytosol | 2.3.1.129 | eke:EK0264_10620 | -
LAUROYLACYLTRAN-RXN | kdo2-lipid iva + Dodecanoyl-ACP <-> Lauroyl-KDO2-lipid IV(A) + ACP | cytosol | 2.3.1.-, 2.3.1.241 | rce:RC1_3612 | -
sedoheptulose 7-phosphate isomerase | Sedoheptulose7-phosphate <-> D-Glycero-D-manno-heptose7-phosphate | cytosol | 5.3.1.28 | jme:EEW87_006830 | -
D-glycero-alpha-D-manno-heptose 7-phosphate aldose-ketose-isomerase | Sedoheptulose7-phosphate <-> (5R)-5-[(1R)-1-hydroxy-2-(phosphonatooxy)ethyl]-alpha-D-lyxopyranose | cytosol | 5.3.1.28 | jme:EEW87_006830 | -
ATP:D-glycero-alpha-D-manno-heptose 7-phosphate 1-phosphotransferase | (5R)-5-[(1R)-1-hydroxy-2-(phosphonatooxy)ethyl]-alpha-D-lyxopyranose + ATP <-> (5R)-5-[(1R)-1-hydroxy-2-(phosphonatooxy)ethyl]-1-O-phosphonato-alpha-D-lyxopyranose + ADP + H+ | cytosol | 2.7.1.168 | jme:EEW87_006825 | -
D-Glycero-Alpha-D-Manno-Heptose 1,7-Bisphosphate 7-Phosphohydrolase | H2O + (5R)-5-[(1R)-1-hydroxy-2-(phosphonatooxy)ethyl]-1-O-phosphonato-alpha-D-lyxopyranose <-> 1-O-phosphonato-D-glycero-alpha-D-manno-heptopyranose + Phosphate | cytosol | 3.1.3.83 | jme:EEW87_006835 | -
D-Glycero-Beta-D-Manno-Heptose 1,7-Bisphosphate 7-Phosphohydrolase | D-Glycero-D-manno-heptose1-7-bisphosphate + H2O <-> D-Glycero-D-manno-heptose1-phosphate + Phosphate | cytosol | 3.1.3.82 | jme:EEW87_006835 | -

Genes: net:Neut_2110, bacc:BRDCF_p905, jme:EEW87_006825, msq:BKP64_12140, eke:EK0264_10620, rce:RC1_3612, jme:EEW87_006830, jme:EEW87_006835